Murein Biosynthesis in Pseudomonas alcaligenes NEB 585
Subsystem of EMBL GEMs Pseudomonas alcaligenes NEB 585, a genome-scale metabolic model of Pseudomonas alcaligenes NEB 585. It holds 12 reactions and 10 genes.
The model file names no subsystems; reactions are grouped by the subsystem or pathway that their identifiers have in BiGG, VMH, KEGG or MetaCyc, so a group may be only a fragment of its pathway.

- H2O + Two linked disacharide pentapeptide and tripeptide murein units (uncrosslinked, middle of chain) -> D-Alanine + Two linked disacharide tetrapeptide and tripeptide murein units (uncrosslinked, middle of chain) in the periplasm. Murein D,D-carboxypeptidase (murein5p3p) (periplasm) (EC 3.4.16.4), encoded by WP_061903326.1 or WP_061904220.1.
- H2O + Two linked disacharide tetrapeptide and tripeptide murein units (uncrosslinked, middle of chain) -> D-Alanine + Two linked disacharide tripeptide murein units (uncrosslinked, middle of chain) in the periplasm. Murein L,D-carboxypeptidase (murein4p3p) (periplasm) (EC 3.4.17.13), no gene assigned.
- 2 Undecaprenyl-diphospho-N-acetylmuramoyl-(N-acetylglucosamine)-L-ala-D-glu-meso-2,6-diaminopimeloyl-D-ala-D-ala [cytosol] -> 2 H+ [cytosol] + 2 Undecaprenyl diphosphate [cytosol] + Two linked disacharide pentapeptide murein units (uncrosslinked, middle of chain) [periplasm]. Murein polymerizing transglycosylase, encoded by WP_061903205.1 or WP_061903522.1 or WP_082806391.1 or (WP_061903205.1 and WP_061905402.1) or (WP_061903375.1 and WP_061905402.1) or (WP_061903522.1 and WP_061905402.1) or (WP_061905402.1 and WP_082806391.1).
- Two linked disacharide pentapeptide murein units (uncrosslinked, middle of chain) -> D-Alanine + Two disacharide linked murein units, pentapeptide crosslinked tetrapeptide (A2pm->D-ala) (middle of chain) in the periplasm. Murein crosslinking transpeptidase 1A:(A2pm->D-ala) (periplasm), encoded by WP_061903205.1 or WP_061903325.1 or WP_061903422.1 or WP_082806391.1.
- H2O + Two disacharide linked murein units, pentapeptide crosslinked tetrapeptide (A2pm->D-ala) (middle of chain) -> D-Alanine + Two disacharide linked murein units, tetrapeptide corsslinked tetrapeptide (A2pm->D-ala) (middle of chain) in the periplasm. Murein D,D-carboxypeptidase (murein5px4p) (periplasm) (EC 3.4.16.4), encoded by WP_061903326.1 or WP_061904220.1.
- H2O + Two disacharide linked murein units, pentapeptide crosslinked tetrapeptide (A2pm->D-ala) (middle of chain) -> D-Alanyl-D-alanine + Two disacharide linked murein units, tripeptide crosslinked tetrapeptide (A2pm->D-ala) (middle of chain) in the periplasm. Murein L,D-carboxypeptidase (murein5px4p) (periplasm) (EC 3.4.17.13), no gene assigned.
- Two linked disacharide pentapeptide murein units (uncrosslinked, middle of chain) -> D-Alanyl-D-alanine + Two disacharide linked murein units, pentapeptide corsslinked tripeptide (A2pm->A2pm) (middle of chain) in the periplasm. Murein crosslinking transpeptidase 1B:(A2pm->A2pm) (periplasm), encoded by WP_061903205.1 or WP_082806391.1.
- H2O + Two linked disacharide pentapeptide murein units (uncrosslinked, middle of chain) -> D-Alanine + Two linked disacharide pentapeptide and tetrapeptide murein units (uncrosslinked, middle of chain) in the periplasm. Murein D,D-carboxypeptidase (murein5p5p) (periplasm) (EC 3.4.16.4), encoded by WP_061903326.1 or WP_061904220.1.
- H2O + Two linked disacharide pentapeptide and tetrapeptide murein units (uncrosslinked, middle of chain) -> D-Alanine + Two linked disacharide tetrapeptide murein units (uncrosslinked, middle of chain) in the periplasm. Murein D,D-carboxypeptidase (murein5p4p) (periplasm) (EC 3.4.16.4), encoded by WP_061903326.1 or WP_061904220.1.
- Undecaprenyl-diphospho-N-acetylmuramoyl-(N-acetylglucosamine)-L-ala-D-glu-meso-2,6-diaminopimeloyl-D-ala-D-ala [cytosol] + Two linked disacharide pentapeptide murein units (uncrosslinked, middle of chain) [periplasm] -> H+ [cytosol] + Undecaprenyl diphosphate [cytosol] + Three linked disacharide pentapeptide murein units (uncrosslinked, middle of chain) [periplasm]. Murein polymerizing transglycosylase 2 (three linked units), encoded by WP_061902590.1 or WP_061903205.1 or WP_061903522.1 or WP_082806391.1 or (WP_061903205.1 and WP_061905402.1) or (WP_061903375.1 and WP_061905402.1) or (WP_061903522.1 and WP_061905402.1) or (WP_061905402.1 and WP_082806391.1).
- Three linked disacharide pentapeptide murein units (uncrosslinked, middle of chain) -> 2 D-Alanine + Three disacharide linked murein units (pentapeptide crosslinked tetrapeptide (A2pm->D-ala) tetrapeptide corsslinked tetrapeptide (A2pm->D-ala)) (middle of chain) in the periplasm. Murein crosslinking transpeptidase 1A:(A2pm->D-ala) (periplasm), encoded by WP_061903205.1 or WP_061903325.1 or WP_061903422.1 or WP_082806391.1.
- H2O + Three disacharide linked murein units (pentapeptide crosslinked tetrapeptide (A2pm->D-ala) tetrapeptide corsslinked tetrapeptide (A2pm->D-ala)) (middle of chain) -> D-Alanine + Three disacharide linked murein units (tetrapeptide crosslinked tetrapeptide (A2pm->D-ala) & tetrapeptide corsslinked tetrapeptide (A2pm->D-ala)) (middle of chain) in the periplasm. Murein D,D-carboxypeptidase (murein5px4px4p) (periplasm) (EC 3.4.16.4), encoded by WP_061903326.1 or WP_061904220.1.